Staphylococcus aureus subsp. aureus MSSA476 SEED model (ModelSEED/ProjectNotebooks): Reactions with no subsystem (part 5 of 5)
Organism: Staphylococcus aureus subsp. aureus MSSA476
577 reactions and 356 genes.

reaction | equation | compartment | EC | gene rule | PMID
palmitoyl-lipoteichoic acid synthesis (n=24), linked, glucose substituted | 24 UDP-glucose + Palmitoyllipoteichoic acid (n=24), linked, unsubstituted <-> 24 UDP + Palmitoyllipoteichoic acid (n=24), linked, glucose substituted | cytosol | 2.4.1.52 | (peg.963) or (peg.518) | -
Maltose-ABC transport | H2O [cytosol] + ATP [cytosol] + Maltose [extracellular] -> ADP [cytosol] + Phosphate [cytosol] + H+ [cytosol] + Maltose [cytosol] | several | 3.6.3.18, 3.6.3.19, 3.A.1.1.- | peg.178 | -
rxn04456 | H+ + 5-Hydroxy-2-oxo-4-ureido-2,5-dihydro-1H-imidazole-5-carboxylate -> CO2 + (S)(+)-Allantoin_C4H6N4O3 | cytosol | 4.1.1.- | UNIVERSAL | -
Ribonucleotide reductase: UTP | UTP + trdrd -> H2O + dUTP + trdox | cytosol | 1.17.4.2 | peg.2482 | -
Thiamin-ABC transport | H2O [cytosol] + ATP [cytosol] + Thiamin [extracellular] -> ADP [cytosol] + Phosphate [cytosol] + H+ [cytosol] + Thiamin [cytosol] | several | 7.6.2.p | peg.2636 and peg.2636 and peg.1003 | -
2',3'-Cyclic AMP 3'-nucleotidohydrolase | H2O + 2',3'-Cyclic AMP -> 3'-AMP | cytosol | 3.1.4.16 | (peg.951) or (peg.111) | -
Choline-ABC transport | H2O [cytosol] + ATP [cytosol] + Choline [extracellular] -> ADP [cytosol] + Phosphate [cytosol] + H+ [cytosol] + Choline [cytosol] | several | - | peg.2315 and peg.2316 and peg.2317 and peg.2318 and peg.2315 and peg.2316 and peg.2317 and peg.2315 and peg.2315 and peg.2316 | -
(S)-3-Hydroxydodecanoyl-CoA hydro-lyase | (S)-3-Hydroxydodecanoyl-CoA <-> H2O + (2E)-Dodecenoyl-CoA | cytosol | 4.2.1.17 | peg.197 | -
acyl-CoA dehydrogenase (dodecanoyl-CoA) | NADH + H+ + (2E)-Dodecenoyl-CoA -> NAD + Lauroyl-CoA | cytosol | 1.3.99.3 | (peg.139) or (peg.2153) | -
Cobalamin uptake in via ABC transport | H2O [cytosol] + ATP [cytosol] + Vitamin B12r [extracellular] -> ADP [cytosol] + Phosphate [cytosol] + H+ [cytosol] + Vitamin B12r [cytosol] | several | 3.6.3.33 | peg.571 | -
(S)-Hydroxyoctanoyl-CoA hydro-lyase | (S)-Hydroxyoctanoyl-CoA <-> H2O + (2E)-Octenoyl-CoA | cytosol | 4.2.1.17 | peg.197 | -
acyl-CoA dehydrogenase (octanoyl-CoA) | NADH + H+ + (2E)-Octenoyl-CoA -> NAD + Octanoyl-CoA | cytosol | 1.3.99.3 | (peg.139) or (peg.2153) | -
(S)-Dihydroorotate:oxygen oxidoreductase | O2 + S-Dihydroorotate -> H2O2 + Orotate | cytosol | 1.3.3.1 | peg.2455 | -
Orotidine-5'-phosphate:pyrophosphate phosphoribosyltransferase | PRPP + Orotate -> PPi + Orotidylic acid | cytosol | 2.4.2.10 | peg.1132 | -
Orotidine-5'-phosphate carboxy-lyase | H+ + Orotidylic acid -> CO2 + UMP | cytosol | 4.1.1.23 | peg.1131 | -
(S)-3-Hydroxytetradecanoyl-CoA:NAD+ oxidoreductase | NAD + (S)-3-Hydroxytetradecanoyl-CoA <-> NADH + H+ + 3-Oxotetradecanoyl-CoA | cytosol | 1.1.1.35 | (peg.2218) or (peg.197) | -
Dipeptide transport via ABC system (ala-thr) | H2O [cytosol] + ATP [cytosol] + ala-L-Thr-L [extracellular] -> ADP [cytosol] + Phosphate [cytosol] + H+ [cytosol] + ala-L-Thr-L [cytosol] | several | 3.A.1.5.- | peg.172 | -
Lysophospholipase L1 (2-acylglycerophosphoethanolamine, n-C18:0) (periplasm) | H2O + H+ + L-2-Lysophosphatidylethanolamine -> Glycerophosphoethanolamine + ocdca_C18H35O2 | cytosol | 3.1.1.5 | (peg.1676) or (peg.1229) | -
D-Methionine-ABC transport | H2O [cytosol] + ATP [cytosol] + D-Methionine [extracellular] -> ADP [cytosol] + Phosphate [cytosol] + H+ [cytosol] + D-Methionine [cytosol] | several | 7.4.2.j | (peg.413 and peg.414 and peg.415 and peg.413 and peg.772 and peg.773) or (peg.772 and peg.773 and peg.774 and peg.413 and peg.772 and peg.773) or (peg.413 and peg.414 and peg.415 and peg.2324 and peg.772 and peg.773) or (peg.772 and peg.773 and peg.774 and peg.2324 and peg.772 and peg.773) or (peg.413 and peg.414 and peg.415 and peg.772 and peg.772 and peg.773) or (peg.772 and peg.773 and peg.774 and peg.772 and peg.772 and peg.773) or (peg.413 and peg.414 and peg.415 and peg.413 and peg.413 and peg.414) or (peg.772 and peg.773 and peg.774 and peg.413 and peg.413 and peg.414) or (peg.413 and peg.414 and peg.415 and peg.2324 and peg.413 and peg.414) or (peg.772 and peg.773 and peg.774 and peg.2324 and peg.413 and peg.414) or (peg.413 and peg.414 and peg.415 and peg.772 and peg.413 and peg.414) or (peg.772 and peg.773 and peg.774 and peg.772 and peg.413 and peg.414) | -
Copper export via ATPase | H2O [cytosol] + ATP [cytosol] + Cu2+ [cytosol] -> ADP [cytosol] + Phosphate [cytosol] + Cu2+ [extracellular] + H+ [cytosol] | several | 3.6.3.-, 3.6.3.4, 3.A.3.-.- | peg.2423 | -
Dipeptide transport via ABC system (gly-pro-L) | H2O [cytosol] + ATP [cytosol] + gly-pro-L [extracellular] -> ADP [cytosol] + Phosphate [cytosol] + H+ [cytosol] + gly-pro-L [cytosol] | several | 3.A.1.5.- | peg.172 | -
isohexadecanoyl-lipoteichoic acid synthesis (n=24), linked, glucose substituted | 24 UDP-glucose + Isohexadecanoyllipoteichoic acid (n=24), linked, unsubstituted <-> 24 UDP + Isohexadecanoyllipoteichoic acid (n=24), linked, glucose substituted | cytosol | 2.4.1.52 | (peg.963) or (peg.518) | -
Nicotinate D-ribonucleotide phosphohydrolase | H2O + Nicotinate ribonucleotide -> Phosphate + H+ + Nicotinate D-ribonucleoside | cytosol | 3.1.3.5 | (peg.2618) or (peg.788) | -
anteisoheptadecanoyl-UDP-glucosyltransferase (monoglucosyl) | UDP-glucose + 1,2-Dianteisoheptadecanoyl-sn-glycerol <-> UDP + Monoglucosyl-1,2 dianteisoheptadecanoylglycerol | cytosol | - | peg.880 | -
anteisoheptadecanoyl-UDP-glucosyltransferase (diglucosyl) | UDP-glucose + Monoglucosyl-1,2 dianteisoheptadecanoylglycerol <-> UDP + Diglucosyl-1,2 dianteisoheptadecanoylglycerol | cytosol | - | peg.880 | -
anteisoheptadecanoyl-lipoteichoic acid synthesis (n=24), linked, unsubstituted | 24 CDPglycerol + Diglucosyl-1,2 dianteisoheptadecanoylglycerol <-> 24 CMP + Anteisoheptadecanoyllipoteichoic acid (n=24), linked, unsubstituted | cytosol | 2.7.8.12 | INITIAL GAP FILLING | -
anteisoheptadecanoyl-lipoteichoic acid synthesis (n=24), linked, glucose substituted | 24 UDP-glucose + Anteisoheptadecanoyllipoteichoic acid (n=24), linked, unsubstituted <-> 24 UDP + Anteisoheptadecanoyllipoteichoic acid (n=24), linked, glucose substituted | cytosol | 2.4.1.52 | (peg.963) or (peg.518) | -
anteisoheptadecanoyl-lipoteichoic acid synthesis (n=24), linked, N-acetylglucosamine substituted | 24 UDP-N-acetylglucosamine + Anteisoheptadecanoyllipoteichoic acid (n=24), linked, unsubstituted <-> 24 UDP + Anteisoheptadecanoyllipoteichoic acid (n=24), linked, N-acetyl-D-glucosamine | cytosol | 2.7.8.- | peg.707 | -
Nicotinamide ribonucleotide phosphohydrolase | H2O + Nicotinamide ribonucleotide -> Phosphate + H+ + N-Ribosylnicotinamide | cytosol | 3.1.3.5 | (peg.2618) or (peg.788) | -
Pyrophosphate phosphohydrolase | H2O + PPi -> 2 Phosphate + 2 H+ | cytosol | 3.6.1.1 | peg.2632 | -
isopentadecanoyl-lipoteichoic acid synthesis (n=24), linked, N-acetylglucosamine substituted | 24 UDP-N-acetylglucosamine + Isopentadecanoyllipoteichoic acid (n=24), linked, unsubstituted <-> 24 UDP + Isopentadecanoyllipoteichoic acid (n=24), linked, N-acetyl-D-glucosamine | cytosol | 2.7.8.- | peg.707 | -
PIt6 | Phosphate [cytosol] + H+ [cytosol] -> Phosphate [extracellular] + H+ [extracellular] | several | 2.A.20.-.- | peg.624 | -
isotetradecanoyl-lipoteichoic acid synthesis (n=24), linked, glucose substituted | 24 UDP-glucose + Isotetradecanoyllipoteichoic acid (n=24), linked, unsubstituted <-> 24 UDP + Isotetradecanoyllipoteichoic acid (n=24), linked, glucose substituted | cytosol | 2.4.1.52 | (peg.963) or (peg.518) | -
O-Succinylbenzoyl-CoA 1,4-dihydroxy-2-naphthoate-lyase | Succinylbenzoyl-CoA -> CoA + 1-4-Dihydroxy-2-naphthoate | cytosol | 4.1.3.36 | peg.973 | -
rxn05116 | H+ + 2-Amino-3-oxo-4-phosphonooxybutyrate -> CO2 + 3-Amino-2-oxopropyl phosphate | cytosol | - | none (spontaneous) | -
salicylate,NADH:oxygen oxidoreductase | NADH + O2 + 2 H+ + m-Cresotic acid -> H2O + NAD + CO2 + 4-Methylcatechol | cytosol | 1.14.13.1 | peg.2175 | -
Dipeptide transport via ABC system (ala-gln) | H2O [cytosol] + ATP [cytosol] + Ala-Gln [extracellular] -> ADP [cytosol] + Phosphate [cytosol] + H+ [cytosol] + Ala-Gln [cytosol] | several | 3.6.3.23, 3.A.1.5.- | peg.172 | -
D-gluconate transport via proton symport | H+ [extracellular] + GLCN [extracellular] <-> H+ [cytosol] + GLCN [cytosol] | several | - | peg.2369 | -
riboflavin transport in/out via proton symport | H+ [extracellular] + Riboflavin [extracellular] <-> H+ [cytosol] + Riboflavin [cytosol] | several | - | peg.1411 | -
AMID5 | H2O + Acrylamide -> NH3 + Acrylate | cytosol | 3.5.1.4 | peg.1916 | -
Branched chain amino acid:H+ symporter (Leucine) | H+ [extracellular] + L-Leucine [extracellular] <-> H+ [cytosol] + L-Leucine [cytosol] | several | - | (peg.275) or (peg.150) or (peg.1336) | -
Indol-3-yl-pyruvate carboxy-lyase | H+ + Indolepyruvate -> CO2 + Indoleacetaldehyde | cytosol | 4.1.1.43 | peg.152 | -
D-ribose transport out via ABC system | H2O [cytosol] + ATP [cytosol] + D-Ribose [cytosol] -> ADP [cytosol] + Phosphate [cytosol] + H+ [cytosol] + D-Ribose [extracellular] | several | 3.A.1.2.- | peg.237 | -
D-Ribose ABC transport | H2O [cytosol] + ATP [cytosol] + D-Ribose [extracellular] -> ADP [cytosol] + Phosphate [cytosol] + H+ [cytosol] + D-Ribose [cytosol] | several | 3.6.3.17 | peg.237 | -